# beta-Lactam resistance - Klebsiella pneumoniae JM45
KEGG pathway kpj01501
Organism: Klebsiella pneumoniae JM45 (Prokaryotes > Bacteria > Enterobacteria > Klebsiella)
Projected from a reference pathway through KEGG orthologs, so not all of it need apply to this organism.
Class: Human Diseases > Drug resistance: antimicrobial

Interactions and regulation (reference wiring, genes placed by orthology):
  Key: -> activation, -| inhibition, => induced expression, =| repressed expression, --- binding, -+- dissociation, ..> indirect effect, -/- lost interaction, ... state change.
  N559_3321 [ompF] -> beta-Lactam antibiotics
  beta-Lactam antibiotics -| N559_0388 [mrcA]; cell elongation/N559_3655 [mrdA]; N559_1925 [ftsI]/N559_4343 [ftsI]; the complex of N559_0104 [acrB] group (N559_0104 [acrB], N559_3763 [acrB], N559_3958 [acrB], N559_2226 [adeB]) + N559_0105 [acrA]/N559_3764 [acrA]/N559_3957 [acrA] + N559_0731 [tolC] group (N559_0731 [tolC], N559_0103 [oprM], N559_1681 [oprM], N559_2845 [oprM])
  beta-Lactam antibiotics -> N559_4013 [ampG]; N559_2084 [oppA] group (N559_2084 [oppA], N559_3280 [oppA], N559_2085 [oppB], N559_2086 [oppC], N559_2087 [oppD], N559_2088 [oppF]) (indirect effect)
  N559_2084 [oppA] group -> N559_3184 [nagZ] (indirect effect)
  N559_4013 [ampG] -> N559_3184 [nagZ] (indirect effect)
  N559_1618 [ompC] -> beta-Lactam antibiotics
  N559_2222 [adeS] -> N559_2226 [adeB] (indirect effect)
  N559_5242 [blaTEM] group (N559_5242 [blaTEM], N559_2715 [blaSHV], N559_5233 [blaCTX-M], N559_5248 [blaVEB]) -| beta-Lactam antibiotics
  N559_2223 [adeR] -> N559_2226 [adeB] (indirect effect)

Genes:
  N559_3321: outer membrane protein 1A/OmpK35 porin [K09476]
  N559_1618: OmpK36 [K09475]
  N559_4013: muropeptide transporter [K08218]
  N559_3184: beta-hexosaminidase [K01207; EC 3.2.1.52]
  N559_2084: oligopeptide ABC transporter periplasmic substrate-binding protein [K15580]
  N559_3280: putative extracellular solute-binding protein [K15580]
  N559_2085: oligopeptide transporter permease [K15581]
  N559_2086: oligopeptide transport permease protein [K15582]
  N559_2087: oligopeptide transporter ATP-binding component [K15583]
  N559_2088: ATP-binding protein of oligopeptide ABC transport system [K10823]
  N559_0105: EefA [K03585]
  N559_3764: putative secretion protein HlyD [K03585]
  N559_3957: acridine efflux pump [K03585]
  N559_0104: multidrug efflux permease EefB [K18138]
  N559_3763: putative acridine efflux pump [K18138]
  N559_3958: acridine efflux pump [K18138]
  N559_0103: multidrug efflux transport outer membrane protein EefC [K18139]
  N559_1681: multidrug resistance outer membrane protein MdtQ [K18139]
  N559_2845: putative outer membrane efflux protein [K18139]
  N559_2222: sensor histidine protein kinase (RstA regulator) [K18143; EC 2.7.13.3]
  N559_2223: response regulator [K18144]
  N559_2226: acridine efflux pump [K18146]
  N559_0731: outer membrane channel protein [K12340]
  N559_0388: peptidoglycan synthetase [K05366; EC 2.4.99.28, 3.4.16.4]
  cell elongation (N559_2484): peptidoglycan synthetase; penicillin-binding protein 2 [K05515; EC 3.4.16.4]
  N559_3655: penicillin-binding protein 2 [K05515; EC 3.4.16.4]
  N559_1925: division-specific transpeptidase [K03587; EC 3.4.16.4]
  N559_4343: division-specific transpeptidase, penicillin-binding protein 3 [K03587; EC 3.4.16.4]
  N559_5242: beta-lactamase [K18698; EC 3.5.2.6]
  N559_2715: beta-lactamase SHV-11 [K18699; EC 3.5.2.6]
  N559_5233: beta-lactamase CTX-M-24 [K18767; EC 3.5.2.6]
  N559_5248: VEB-3 extended-spectrum beta-lactamase [K19097; EC 3.5.2.6]
